AGORA2 Helicobacter pylori GAM120Ai: Tyrosine metabolism
Organism: Helicobacter pylori GAM120Ai
7 reactions and 9 genes.
Reactions are grouped by the subsystem they have in other AGORA2 strains.

reaction | equation | compartment | EC | gene rule | PMID
34DHOXPEGOX: 3, 4-Dihydroxyphenylethyleneglycol:NAD+ Oxidoreductase | 3,4-Dihydroxymandelaldehyde + H+ + NADH <-> 3,4-Dihydroxyphenylethyleneglycol + NAD+ | cytoplasm | 1.1.1.1 | HMPREF1401_RS02740 or WP_025452574.1 or HMPREF1401_RS06315 | -
L_AROND: Arogenate dehydrogenase (NAD+) | L-Arogenate + NAD+ <-> CO2 + NADH + L-tyrosine | cytoplasm | 1.3.1.43 | 1159029.3.964_24.peg | -
TYRTA: Tyrosine Transaminase | 2-Oxoglutarate + L-tyrosine <-> 3-(4-hydroxyphenyl)pyruvate + L-glutamate | cytoplasm | 2.6.1.1, 2.6.1.5, 2.6.1.57, 2.6.1.9 | 1159029.3.897_21.peg | -
MPTI: 3-Maleylpyruvate cis-trans-isomerase | Maleylpyruvate <-> 3-Fumarylpyruvate | cytoplasm | - | WP_025452592.1 | -
PPND: prephenate dehydrogenase | NAD+ + Prephenate -> 3-(4-hydroxyphenyl)pyruvate + CO2 + NADH | cytoplasm | 1.3.1.12 | 1159029.3.964_24.peg | -
PPND2: PrephenateNADP+ oxidoreductase(decarboxylating) | NADP+ + Prephenate -> 3-(4-hydroxyphenyl)pyruvate + CO2 + NADPH | cytoplasm | 1.3.1.13 | HMPREF1401_RS10510 or WP_001938922.1 | -
PTPT: ATP:[protein]-L-tyrosine O-phosphotransferase (receptor-type) | ATP + H+ + Protein tyrosine <-> Protein Tyrosine Phosphate + ADP | cytoplasm | - | WP_001168603.1 | -